One subsystem of AGORA2 Lactobacillus acidophilus ATCC 4796, a genome-scale metabolic model of Lactobacillus acidophilus ATCC 4796, version 2.01: 18 reactions and 14 genes.
Reactions are grouped by the subsystem they have in other AGORA2 strains.

1. 1,4-beta-D-Glucan glucohydrolase, EC 3.2.1.21
   cellobiose + Water → 2 D-glucose  (cytoplasm)
   Genes: 525306.3.peg.1056 or 525306.3.peg.546 or 525306.3.peg.559

2. beta-glucosidase (methyl-alpha-D-glucoside), EC 3.2.1.21
   Water + alpha-Methyl-D-glucoside ⇌ D-glucose + methanol  (cytoplasm)
   Genes: 525306.3.peg.1056 or 525306.3.peg.546 or 525306.3.peg.559

3. beta-glucosidase, EC 3.2.1.21
   Water + beta-Methylglucoside ⇌ D-glucose + methanol  (cytoplasm)
   Genes: 525306.3.peg.1056 or 525306.3.peg.546 or 525306.3.peg.559

4. Maltose phosphorylase, EC 2.4.1.8
   Maltose + hydrogenphosphate ⇌ beta D-Glucose 1-phosphate + D-glucose  (cytoplasm)
   Genes: 525306.3.peg.1688

5. alpha,alpha-Trehalose:orthophosphate beta-D-glucosyltransferase, EC 2.4.1.64
   hydrogenphosphate + Trehalose ⇌ beta D-Glucose 1-phosphate + D-glucose  (cytoplasm)
   Genes: 525306.3.peg.1688

6. Maltodextrin glucosidase (dextrin), EC 3.2.1.20
   Dextrin + 5 Water → 6 D-glucose  (cytoplasm)
   Genes: 525306.3.peg.1686

7. beta-fructofuranosidase, EC 3.2.1.26
   Water + Sucrose 6-phosphate → D-Fructose + D-Glucose 6-phosphate  (cytoplasm)
   Genes: 525306.3.peg.1488 or 525306.3.peg.193 or (525306.3.peg.689 and 525306.3.peg.690)

8. Isomaltose 6-alpha-D-glucanohydrolase, EC 3.2.1.10
   Water + Isomaltose, Brachiose → 2 D-glucose  (cytoplasm)
   Genes: 525306.3.peg.1686

9. maltose-6-phosphate hydrolase, EC 3.2.1.122
   Water + Maltose 6-phosphate → D-Glucose 6-phosphate + D-glucose  (cytoplasm)
   Genes: 525306.3.peg.1857

10. Maltodextrin glucosidase (maltoheptaose), EC 3.2.1.1
   Water + maltoheptaose → D-glucose + Maltohexaose  (cytoplasm)
   Genes: 525306.3.peg.1686

11. Maltodextrin glucosidase (maltohexaose), EC 3.2.1.1
   Water + Maltohexaose → D-glucose + maltopentaose  (cytoplasm)
   Genes: 525306.3.peg.1686

12. Maltodextrin glucosidase (maltopentaose), EC 3.2.1.1
   Water + maltopentaose → D-glucose + Maltotetraose  (cytoplasm)
   Genes: 525306.3.peg.1686

13. Maltodextrin glucosidase (maltotetraose), EC 3.2.1.1
   Water + Maltotetraose → D-glucose + maltotriose  (cytoplasm)
   Genes: 525306.3.peg.1686

14. Maltodextrin Glucosidase (Maltotriose), EC 3.2.1.20
   Water + maltotriose → D-glucose + Maltose  (cytoplasm)
   Genes: 525306.3.peg.1686

15. Alpha-Glucosidase, EC 3.2.1.20
   Water + Maltose → 2 D-glucose  (cytoplasm)
   Genes: 525306.3.peg.1243 or 525306.3.peg.1686

16. trehalose-6-phosphate hydrolase, EC 3.2.1.93
   Water + alpha,alpha-Trehalose 6-phosphate → D-Glucose 6-phosphate + D-glucose  (cytoplasm)
   Genes: 525306.3.peg.682

17. Glycogen phosphorylase, EC 2.4.1.1
   Glycogen + proton + hydrogenphosphate ⇌ D-Glucose 1-phosphate + glycogen(n-1)  (cytoplasm)
   Genes: 525306.3.peg.362

18. Glycogen synthase ADPGlc, EC 2.4.1.21
   ADP alpha-D-glucoside(2-) + glycogen(n-1) ⇌ ADP + Glycogen  (cytoplasm)
   Genes: 525306.3.peg.361

Subsystem: Starch and sucrose metabolism